One subsystem of AGORA2 Corynebacterium casei UCMA 3821, a genome-scale metabolic model of Corynebacterium casei UCMA 3821, version 2.01: 12 reactions and 11 genes.

- D-ribulose 5-phosphate(2-) => 3,4-dihydroxy-2-butanone 4-phosphate + Formate + H+ in the cytosol. 3,4-Dihydroxy-2-butanone-4-phosphate synthase (EC 4.1.99.12), encoded by CCAS_RS13580 and CCAS_RS13580. MetaNetX MNXR26412.
- 4-(1-D-Ribitylamino)-5-aminouracil + 3,4-dihydroxy-2-butanone 4-phosphate => 6,7-Dimethyl-8-(1-D-ribityl)lumazine + 2 H2O + phosphate in the cytosol. riboflavin synthase (EC 2.5.1.9), encoded by CCAS_RS13575. MetaNetX MNXR82301.
- 2 6,7-Dimethyl-8-(1-D-ribityl)lumazine => 4-(1-D-Ribitylamino)-5-aminouracil + Riboflavin in the cytosol. riboflavin synthase (EC 2.5.1.9), encoded by CCAS_RS13585. MetaNetX MNXR84099.
- ATP + Riboflavin => ADP + FMN + H+ in the cytosol. Riboflavin Kinase (EC 2.7.1.26), encoded by CCAS_RS02730 and CCAS_RS02730. KEGG R00549; MetaNetX MNXR103429.
- ATP + FMN + H+ => FAD + Diphosphate in the cytosol. FMN Adenylyltransferase (EC 2.7.7.2), encoded by CCAS_RS02730 and CCAS_RS02730. Rhea 17240; KEGG R00161; MetaNetX MNXR95501.
- FMN + H+ + NADH => Reduced FMN + NAD+ in the cytosol. FMN reductase (EC 1.5.1.29), encoded by CCAS_RS12885 or CCAS_RS05495. MetaNetX MNXR69003.
- 4 Fe2+ + 4 H+ + O2 => 4 Fe3+ + 2 H2O in the cytosol. Ferroxidase (EC 1.16.3.1), encoded by CCAS_RS01035. MetaNetX MNXR2250.
- GTP + 3 H2O => 2,5-Diamino-6-hydroxy-4-(5-phosphoribosylamino)-pyrimidine + Formate + 2 H+ + Diphosphate in the cytosol. GTP cyclohydrolase II (EC 3.5.4.25), encoded by CCAS_RS13580. MetaNetX MNXR2835.
- 2,5-Diamino-6-hydroxy-4-(5-phosphoribosylamino)-pyrimidine + H2O + H+ => 5-Amino-6-(5-phosphoribosylamino)uracil + Ammonium in the cytosol. diaminohydroxyphosphoribosylaminopyrimidine deaminase (EC 3.5.4.26), encoded by CCAS_RS13590 and CCAS_RS13590. MetaNetX MNXR82287.
- 5-Amino-6-(5-phosphoribosylamino)uracil + H+ + NADPH => 5-Amino-6-(5-phosphoribitylamino)uracil + NADP+ in the cytosol. 5-amino-6-(5-phosphoribosylamino)uracil reductase (EC 1.1.1.193), encoded by CCAS_RS13590. MetaNetX MNXR745.
- ATP + GTP => AMP + Guanosine 3-diphosphate 5-triphosphate + H+ in the cytosol. GTP diphosphokinase (EC 2.7.6.5), encoded by CCAS_RS12835. MetaNetX MNXR69192.
- H2O + NMN => phosphate + N-Ribosylnicotinamide in the cytosol. 5-Nucleotidase (dTMP) (EC 3.1.3.35, 3.1.3.5, 3.1.3.89), encoded by CCAS_RS12840 or CCAS_RS10440. MetaNetX MNXR15016.

Genes: CCAS_RS13590, CCAS_RS13580, CCAS_RS01035, CCAS_RS02730, CCAS_RS12885, CCAS_RS05495, CCAS_RS12835, CCAS_RS12840, CCAS_RS10440, CCAS_RS13575, CCAS_RS13585

Subsystem: Vitamin B2 metabolism